AGORA 1.03 Bradyrhizobium elkanii USDA 76: Folate metabolism
Organism: Bradyrhizobium elkanii USDA 76
29 reactions and 26 genes.

- chorismate + L-glutamine => 4-amino-4-deoxychorismate + L-glutamate(1-) in the cytosol. 4-amino-4-deoxychorismate synthase (EC 2.6.1.85), encoded by 398525.3.peg.3231.
- 4-amino-4-deoxychorismate => 4-Aminobenzoate + proton + pyruvate in the cytosol. 4-aminobenzoate synthase (EC 4.1.3.38), encoded by 398525.3.peg.3231.
- 2-Amino-4-hydroxy-6-hydroxymethyl-7,8-dihydropteridine + 4-Aminobenzoate => Dihydropteroate + Water in the cytosol. dihydropteroate synthase, encoded by g.32186.CDS.4944.
- ATP + Dihydropteroate + L-glutamate(1-) => ADP + 7,8-Dihydrofolate + proton + hydrogenphosphate in the cytosol. dihydrofolate synthase (EC 6.3.2.12, 6.3.2.17), encoded by 398525.3.peg.1408.
- 7,8-Dihydrofolate + Nicotinamide adenine dinucleotide phosphate <=> Folate + Nicotinamide adenine dinucleotide phosphate - reduced in the cytosol. dihydrofolate reductase, encoded by g.32186.CDS.7114 or g.32186.CDS.2057.
- 7,8-Dihydrofolate + proton + Nicotinamide adenine dinucleotide phosphate - reduced <=> Nicotinamide adenine dinucleotide phosphate + 5,6,7,8-Tetrahydrofolate in the cytosol. Dihydrofolate Reductase (EC 1.5.1.3), encoded by 398525.3.peg.2569 or 398525.3.peg.7468.
- ATP + 4 L-glutamate(1-) + 5,6,7,8-Tetrahydrofolate => pentaglutamyl folate (THF) + ADP + 3 Water + proton + hydrogenphosphate in the cytosol. Folylpolyglutamate Synthetase, encoded by 398525.3.peg.1408.
- ATP + L-glutamate(1-) + 5,6,7,8-Tetrahydrofolate => ADP + proton + hydrogenphosphate + Tetrahydrofolyl-[Glu](2) in the cytosol. TetrahydrofolateL-glutamate gamma-ligase (ADP-forming) (EC 6.3.2.17), encoded by g.32186.CDS.1006 and g.32186.CDS.1006.
- 5-Formiminotetrahydrofolate + L-glutamate(1-) <=> N-Formimidoyl-L-glutamate + proton + 5,6,7,8-Tetrahydrofolate in the cytosol. Glutamate formiminotransferase (EC 2.1.2.5) @ Glutamate formyltransferase, encoded by g.32186.CDS.2561.
- Glycine + Nicotinamide adenine dinucleotide + 5,6,7,8-Tetrahydrofolate => carbon dioxide + 5,10-Methylenetetrahydrofolate + Nicotinamide adenine dinucleotide - reduced + Ammonium in the cytosol. Glycine Cleavage System (EC 1.4.4.2, 1.8.1.4, 2.1.2.10), encoded by g.32186.CDS.5240.
- 5-Methyltetrahydrofolate + Nicotinamide adenine dinucleotide phosphate <=> 2 proton + 5,10-Methylenetetrahydrofolate + Nicotinamide adenine dinucleotide phosphate - reduced in the cytosol. methylenetetrahydrofolate reductase NADPH2, encoded by g.32186.CDS.2912.
- 5,10-Methylenetetrahydrofolate + Nicotinamide adenine dinucleotide phosphate <=> 5,10-Methenyltetrahydrofolate + Nicotinamide adenine dinucleotide phosphate - reduced in the cytosol. Methylenetetrahydrofolate Dehydrogenase (NADP) (EC 1.5.1.5), encoded by (g.32186.CDS.1882 or g.32186.CDS.6213) and (g.32186.CDS.1882 or g.32186.CDS.6213).
- 5-formyltetrahydrofolate(2-) + proton <=> Water + 5,10-Methenyltetrahydrofolate in the cytosol. aminomethyltransferase, encoded by g.32186.CDS.5240.
- Water + 5,10-Methenyltetrahydrofolate <=> 10-Formyltetrahydrofolate + proton in the cytosol. Methenyltetrahydrofolate Cyclohydrolase (EC 1.5.1.15, 3.5.4.9), encoded by (g.32186.CDS.1882 or g.32186.CDS.6213) and (g.32186.CDS.1882 or g.32186.CDS.6213).
- 10-Formyltetrahydrofolate + ATP + 4 L-glutamate(1-) => 10-formyltetrahydrofolate-[Glu](5) + ADP + 3 Water + proton + hydrogenphosphate in the cytosol. Folylpolyglutamate Synthetase (10Fthf), encoded by g.32186.CDS.1006 and g.32186.CDS.1006.
- 10-Formyltetrahydrofolate + Water => Formate + proton + 5,6,7,8-Tetrahydrofolate in the cytosol. formyltetrahydrofolate deformylase (EC 3.5.1.10), encoded by g.32186.CDS.7756.
- 5-Methyltetrahydrofolate + Nicotinamide adenine dinucleotide <=> 2 proton + 5,10-Methylenetetrahydrofolate + Nicotinamide adenine dinucleotide - reduced in the cytosol. 5-Methyltetrahydrofolate:NAD+ Oxidoreductase / Ec:1.5.1.20, encoded by g.32186.CDS.2912.
- 4-Aminobenzoate + 6-hydroxymethyl-dihydropterin pyrophosphate => Dihydropteroate + Diphosphate in the cytosol. dihydropteroate synthase (EC 2.5.1.15), encoded by 398525.3.peg.4219.
- 2-Amino-4-hydroxy-6-hydroxymethyl-7,8-dihydropteridine diphosphate + 4-Aminobenzoate => Dihydropteroate + Diphosphate in the cytosol. dihydropteroate synthase (EC 2.5.1.15), encoded by g.32186.CDS.4944.
- 7,8-dihydroneopterin 3-triphosphate(4-) + 3 Water => Dihydroneopterin + 2 proton + 3 hydrogenphosphate in the cytosol. alkaline phosphatase (Dihydroneopterin) (EC 3.1.3.1), encoded by g.32186.CDS.1456 or g.32186.CDS.3843.
- Dihydroneopterin => 2-Amino-4-hydroxy-6-hydroxymethyl-7,8-dihydropteridine + glycolaldehyde in the cytosol. dihydroneopterin aldolase, encoded by g.32186.CDS.4224.
- 2-Amino-4-hydroxy-6-hydroxymethyl-7,8-dihydropteridine + ATP => 2-Amino-4-hydroxy-6-hydroxymethyl-7,8-dihydropteridine diphosphate + AMP + proton in the cytosol. 2-amino-4-hydroxy-6-hydroxymethyldihydropteridine diphosphokinase, encoded by g.32186.CDS.4680.
- Dihydroneopterin => 6-hydroxymethyl dihydropterin + glycolaldehyde in the cytosol. dihydroneopterin aldolase, encoded by 398525.3.peg.4218 or 398525.3.peg.8207.
- 6-hydroxymethyl dihydropterin + ATP => 6-hydroxymethyl-dihydropterin pyrophosphate + AMP + proton in the cytosol. 6-hydroxymethyl-dihydropterin pyrophosphokinase (EC 2.7.6.3), encoded by 398525.3.peg.4217.
- 5-formyltetrahydrofolate(2-) + ATP => ADP + 5,10-Methenyltetrahydrofolate + hydrogenphosphate in the cytosol. 5-Formethyltetrahydrofolate Cyclo-Ligase (EC 6.3.3.2), encoded by g.32186.CDS.2760.
- GTP + Water => Formamidopyrimidine nucleoside triphosphate in the cytosol. GTP 7, 8-8, 9-Dihydrolase (EC 3.5.4.16), encoded by (g.32186.CDS.6154 or g.32186.CDS.2433) or g.32186.CDS.3542.
- Formamidopyrimidine nucleoside triphosphate + Water => 2,5-Diaminopyrimidine nucleoside triphosphate + Formate + proton in the cytosol. Formamidopyrimidine Nucleoside Triphosphate 7, 8-8, 9-Dihydrolase (EC 3.5.4.16), encoded by (g.32186.CDS.2433 or g.32186.CDS.6154) or g.32186.CDS.3542.
- 2,5-Diaminopyrimidine nucleoside triphosphate => 2,5-Diamino-6-(5-triphosphoryl-3,4-trihydroxy-2-oxopentyl)- amino-4-oxopyrimidine in the cytosol. GTP 7, 8-8, 9-Dihydrolase (EC 3.5.4.16), encoded by (g.32186.CDS.2433 or g.32186.CDS.6154) or g.32186.CDS.3542.
- 7,8-dihydroneopterin 3-triphosphate(4-) + Water => 2,5-Diamino-6-(5-triphosphoryl-3,4-trihydroxy-2-oxopentyl)- amino-4-oxopyrimidine in the cytosol. 2-Amino-4-Hydroxy-6- (Erythro-1, 2, 3-Trihydroxypropyl) Dihydropteridine Triphosphate 7, 8-8, 9-Dihydrolase (EC 3.5.4.16), encoded by (g.32186.CDS.2433 or g.32186.CDS.6154) or g.32186.CDS.3542.